# De Novo Triacylglycerol Biosynthesis TG(16:0/20:1(11Z)/22:2(13Z,16Z)) (SMP0089358, PW090378)

Organism: Rattus norvegicus
Category: Metabolic
Propagated by homology from PW018741

## Description
A triglyceride (TG, triacylglycerol, TAG, or triacylglyceride) is an ester derived from glycerol and three fatty acids. Triglycerides are the main constituents of body fat in humans and other animals, as well as vegetable fat. They are also present in the blood to enable the bidirectional transference of adipose fat and blood glucose from the liver, and are a major component of human skin oils (Wikipedia). De novo biosynthesis of triglycerides is also known as the phosphatidic acid pathway, and it is mainly associated with the liver and adipose tissue. All membrane-localized enzymes are coloured dark green in the image. First, dihydroxyacetone phosphate (or glycerone phosphate) from glycolysis is used by the cytosolic enzyme glycerol-3-phosphate dehydrogenase [NAD(+)] to synthesize sn-glycerol 3-phosphate. Second, the mitochondrial outer membrane enzyme glycerol-3-phosphate acyltransferase esterifies an acyl-group to the sn-1 position of sn-glycerol 3-phosphate to form 1-acyl-sn-glycerol 3-phosphate (lysophosphatidic acid or LPA). The next three steps are localized to the endoplasmic reticulum membrane. The enzyme 1-acyl-sn-glycerol-3-phosphate acyltransferase converts LPA into phosphatidic acid (1,2-diacyl-sn-glycerol 3-phosphate) by esterifying an acyl-group to the sn-2 position of the glycerol backbone. Next, magnesium-dependent phosphatidate phosphatase catalyzes the conversion of phosphatidic acid into diacylglycerol. Last, the enzyme diacylglycerol O-acyltransferase synthesizes triacylglycerol from diacylglycerol and a fatty acyl-CoA.

## Reactions
1. NADH + Dihydroxyacetone phosphate + Hydrogen Ion => NAD + Glycerol 3-phosphate; enzyme: Glycerol-3-phosphate dehydrogenase [NAD(+)], cytoplasmic (Gpd1l)
2. Palmityl-CoA + Glycerol 3-phosphate => Coenzyme A + LPA(16:0/0:0); enzyme: Glycerol-3-phosphate acyltransferase 2, mitochondrial (Gpat2)
3. Transport: LPA(16:0/0:0) [Mitochondrial Outer Membrane] => LPA(16:0/0:0) [Endoplasmic Reticulum Membrane]
4. Gondoyl-CoA + LPA(16:0/0:0) => Coenzyme A + PA(16:0/20:1(11Z)); enzyme: 1-acylglycerol-3-phosphate O-acyltransferase 1
5. Water + PA(16:0/20:1(11Z)) => DG(16:0/20:1(11Z)/0:0) + Phosphate; enzyme: Lipin 2
6. DG(16:0/20:1(11Z)/0:0) + Docosadienoyl-CoA => Coenzyme A + TG(16:0/20:1(11Z)/22:2(13Z,16Z)); enzyme: Diacylglycerol O-acyltransferase (Dgat1)

## Linked pathways
Glycolysis via Dihydroxyacetone phosphate

## Proteins
Glycerol-3-phosphate dehydrogenase [NAD(+)] (Gpd1l, D3ZAP9); Glycerol-3-phosphate acyltransferase 2, mitochondrial (Gpat2, D3ZI76); 1-acylglycerol-3-phosphate O-acyltransferase 1; Lipin 2; Diacylglycerol O-acyltransferase 1 (Dgat1, Q9ERM3)

## Metabolites
Coenzyme A; DG(16:0/20:1(11Z)/0:0); Dihydroxyacetone phosphate; Docosadienoyl-CoA; Glycerol 3-phosphate; Gondoyl-CoA; Hydrogen Ion; LPA(16:0/0:0); NAD; NADH; PA(16:0/20:1(11Z)); Palmityl-CoA; Phosphate; TG(16:0/20:1(11Z)/22:2(13Z,16Z)); Water